One subsystem of GCF_902166045.1 (pascalaldo/bigg_models_data), a genome-scale metabolic model of an organism or community that the file does not name: 14 reactions and 38 genes.
The model file names no subsystems; reactions are grouped by the subsystem or pathway that their identifiers have in BiGG, VMH, KEGG or MetaCyc, so a group may be only a fragment of its pathway.

reaction | equation | compartment | EC | gene rule | PMID
Glucose 6-phosphate dehydrogenase | D-Glucose 6-phosphate + NADP+ <-> 6-phospho-D-glucono-1,5-lactone + H+ + NADPH | cytosol | 1.1.1.363, 1.1.1.49 | CLOINNGCF_902166045_16475 | -
6-phosphogluconolactonase | 6-phospho-D-glucono-1,5-lactone + H2O -> 6-Phospho-D-gluconate + H+ | cytosol | 3.1.1.31 | CLOINNGCF_902166045_09040 or CLOINNGCF_902166045_16485 | -
6-phosphogluconate dehydratase | 6-Phospho-D-gluconate -> 2-Dehydro-3-deoxy-D-gluconate 6-phosphate + H2O | cytosol | 4.2.1.12 | CLOINNGCF_902166045_17970 | -
2-dehydro-3-deoxy-phosphogluconate aldolase | 2-Dehydro-3-deoxy-D-gluconate 6-phosphate -> Glyceraldehyde 3-phosphate + Pyruvate | cytosol | 4.1.2.14, 4.1.2.55 | CLOINNGCF_902166045_05180 or CLOINNGCF_902166045_10945 or CLOINNGCF_902166045_14465 or CLOINNGCF_902166045_14560 or CLOINNGCF_902166045_22430 | -
Transaldolase | Glyceraldehyde 3-phosphate + Sedoheptulose 7-phosphate <-> D-Erythrose 4-phosphate + D-Fructose 6-phosphate | cytosol | 2.2.1.2 | CLOINNGCF_902166045_10045 or CLOINNGCF_902166045_11960 or CLOINNGCF_902166045_20555 | -
Sedoheptulose 1,7-bisphosphate D-glyceraldehyde-3-phosphate-lyase | Sedoheptulose 1,7-bisphosphate <-> Dihydroxyacetone phosphate + D-Erythrose 4-phosphate | cytosol | 4.1.2.13 | CLOINNGCF_902166045_02965 or CLOINNGCF_902166045_03555 or CLOINNGCF_902166045_13585 or CLOINNGCF_902166045_14100 or CLOINNGCF_902166045_14160 or CLOINNGCF_902166045_14500 | -
Transketolase | D-Erythrose 4-phosphate + D-Xylulose 5-phosphate <-> D-Fructose 6-phosphate + Glyceraldehyde 3-phosphate | cytosol | 2.2.1.1 | CLOINNGCF_902166045_09145 or CLOINNGCF_902166045_09150 or CLOINNGCF_902166045_10330 or CLOINNGCF_902166045_10335 or (CLOINNGCF_902166045_09145 and CLOINNGCF_902166045_09150) | -
Transketolase | Alpha-D-Ribose 5-phosphate + D-Xylulose 5-phosphate <-> Glyceraldehyde 3-phosphate + Sedoheptulose 7-phosphate | cytosol | 2.2.1.1 | CLOINNGCF_902166045_09145 or CLOINNGCF_902166045_09150 or CLOINNGCF_902166045_10330 or CLOINNGCF_902166045_10335 or (CLOINNGCF_902166045_09145 and CLOINNGCF_902166045_09150) | -
Phosphofructokinase (s7p) | ATP + Sedoheptulose 7-phosphate -> ADP + H+ + Sedoheptulose 1,7-bisphosphate | cytosol | 2.7.1.11 | CLOINNGCF_902166045_12635 or CLOINNGCF_902166045_17440 | -
Phosphogluconate dehydrogenase | 6-Phospho-D-gluconate + NADP+ -> CO2 + NADPH + D-Ribulose 5-phosphate | cytosol | 1.1.1.351, 1.1.1.44 | CLOINNGCF_902166045_04140 or CLOINNGCF_902166045_05150 or CLOINNGCF_902166045_16480 | -
Ribulose 5-phosphate 3-epimerase | D-Ribulose 5-phosphate <-> D-Xylulose 5-phosphate | cytosol | 5.1.3.1 | CLOINNGCF_902166045_02910 or CLOINNGCF_902166045_03185 or CLOINNGCF_902166045_05065 or CLOINNGCF_902166045_07975 or CLOINNGCF_902166045_14410 | -
Ribose-5-phosphate isomerase | Alpha-D-Ribose 5-phosphate <-> D-Ribulose 5-phosphate | cytosol | 5.3.1.6 | CLOINNGCF_902166045_10700 or CLOINNGCF_902166045_16470 or CLOINNGCF_902166045_20025 or CLOINNGCF_902166045_21450 or CLOINNGCF_902166045_23185 | -
Glucose 6 phosphate isomerase | D-Glucose 6-phosphate <-> Beta D glucose 6 phosphate | cytosol | 5.1.3.15, 5.3.1.9 | CLOINNGCF_902166045_07780 | -
Beta-D-Glucose-6-phosphate NADP+ 1-oxoreductase | Beta D glucose 6 phosphate + NADP+ -> 6-phospho-D-glucono-1,5-lactone + H+ + NADPH | cytosol | 1.1.1.363, 1.1.1.49 | CLOINNGCF_902166045_16475 | -

Genes: CLOINNGCF_902166045_05180, CLOINNGCF_902166045_10945, CLOINNGCF_902166045_14465, CLOINNGCF_902166045_14560, CLOINNGCF_902166045_22430, CLOINNGCF_902166045_17970, CLOINNGCF_902166045_02965, CLOINNGCF_902166045_03555, CLOINNGCF_902166045_13585, CLOINNGCF_902166045_14100, CLOINNGCF_902166045_14160, CLOINNGCF_902166045_14500, CLOINNGCF_902166045_16475, CLOINNGCF_902166045_07780, CLOINNGCF_902166045_04140, CLOINNGCF_902166045_05150, CLOINNGCF_902166045_16480, CLOINNGCF_902166045_12635, CLOINNGCF_902166045_17440, CLOINNGCF_902166045_09040, CLOINNGCF_902166045_16485, CLOINNGCF_902166045_02910, CLOINNGCF_902166045_03185, CLOINNGCF_902166045_05065, CLOINNGCF_902166045_07975, CLOINNGCF_902166045_14410, CLOINNGCF_902166045_10700, CLOINNGCF_902166045_16470, CLOINNGCF_902166045_20025, CLOINNGCF_902166045_21450, CLOINNGCF_902166045_23185, CLOINNGCF_902166045_10045, CLOINNGCF_902166045_11960, CLOINNGCF_902166045_20555, CLOINNGCF_902166045_09145, CLOINNGCF_902166045_09150, CLOINNGCF_902166045_10330, CLOINNGCF_902166045_10335

Subsystem: Pentose phosphate pathway